AGORA2 Staphylococcus epidermidis NIHLM049: Selenoamino acid metabolism
Organism: Staphylococcus epidermidis NIHLM049
4 reactions and 7 genes.

1. Cystathionine Gamma-Lyase (HMR_7137), EC 4.4.1.1
   Water + selenomethionine <-> 2-Oxobutanoate + Methaneselenol + Ammonium  (cytosol)
   Genes: 979207.3.377.peg

2. Se-Adenosylselenohomocysteine Hydrolase (SEAHCYSHYD), EC 3.3.1.1
   Water + Se-Adenosylselenohomocysteine -> Adenosine + Selenohomocysteine  (cytosol)
   Genes: WP_002489459.1

3. Selanocystathionine Beta-Synthase (SELCYSTS), EC 4.2.1.22
   Selenohomocysteine + L-serine -> Water + Selenocystathionine  (cytosol)
   Genes: HMPREF9987_RS09615

4. selenocysteine synthase (SELCYSS), EC 2.9.1.1
   Selenophosphate + L-Seryl-tRNA(Sec) -> proton + hydrogenphosphate + L-Selenocysteinyl-tRNA(Sec)  (cytosol)
   Genes: HMPREF9987_RS07815 or WP_001829394.1 or EQW00_RS09830 or WP_002456658.1

Genes: 979207.3.377.peg, WP_002489459.1, HMPREF9987_RS07815, WP_001829394.1, EQW00_RS09830, WP_002456658.1, HMPREF9987_RS09615